Chloroalkane and chloroalkene degradation in Enterococcus casseliflavus EC20
Subsystem of Path2Models BMID000000142400, a genome-scale metabolic model of Enterococcus casseliflavus EC20. It holds 3 reactions and 3 genes.
The model assigns no subsystems; reactions are grouped by the KEGG pathway of their KEGG reaction, so a group may be only a fragment of its pathway. Arrows are two-way because the pipeline did not curate directions.

reaction | equation | compartment | EC | gene rule | PMID
trans-3-Chloro-2-propene-1-ol:NAD+ oxidoreductase | H(+) + NADH(2-) + trans-3-Chloroallyl aldehyde <=> 3-chloroprop-2-en-1-ol + NAD(+) | intracellular | 1.1.1.1 | ECBG_00351 or ECBG_01601 | -
cis-3-chloro-2-propene-1-ol:NAD+ oxidoreductase | H(+) + NADH(2-) + cis-3-Chloroallyl aldehyde <=> cis-3-chloroprop-2-en-1-ol + NAD(+) | intracellular | 1.1.1.1 | ECBG_00351 or ECBG_01601 | -
Chloroacetic acid halidohydrolase | H(+) + glycolate + Cl(-) <=> chloroacetate + H2O | intracellular | 3.8.1.10, 3.8.1.2, 3.8.1.3, 3.8.1.9 | ECBG_02380 | -